Gut microbiome atlas model msp_0337: Glycolysis / Gluconeogenesis
Organism: [Eubacterium] sp. 38 16 & CAG:146 (metagenomic species pangenome msp_0337)
25 reactions.
The model file names no subsystems; reactions are grouped by the subsystem or pathway that their identifiers have in BiGG, VMH, KEGG or MetaCyc, so a group may be only a fragment of its pathway.

- ATP + Oxaloacetate + H+ -> ADP + CO2 + Phosphoenolpyruvate in the cytosol. ATP:oxaloacetate carboxy-lyase (transphosphorylating) (EC 4.1.1.49), no gene assigned.
- ADP + Phosphoenolpyruvate -> ATP + Pyruvate in the cytosol. ATP:pyruvate O2-phosphotransferase (EC 2.7.1.40), no gene assigned.
- Pyruvate + TPP + H+ -> CO2 + 2-Hydroxyethyl-ThPP in the cytosol. pyruvate:thiamin diphosphate acetaldehydetransferase (EC 1.2.4.1, 2.2.1.6, 4.1.1.1), no gene assigned.
- NADH + Pyruvate + H+ -> NAD + L-Lactate in the cytosol. (S)-Lactate:NAD+ oxidoreductase (EC 1.1.1.27), no gene assigned.
- CoA + Pyruvate + 2 Oxidizedferredoxin -> CO2 + Acetyl-CoA + 2 H+ + 2 Reducedferredoxin in the cytosol. pyruvate:ferredoxin 2-oxidoreductase (CoA-acetylating) (EC 1.2.7.1), no gene assigned.
- Acetyl-CoA + Dihydrolipoamide <-> CoA + S-Acetyldihydrolipoamide in the cytosol. acetyl-CoA:enzyme N6-(dihydrolipoyl)lysine S-acetyltransferase (EC 2.3.1.12), no gene assigned.
- 2-Phospho-D-glycerate <-> H2O + Phosphoenolpyruvate in the cytosol. 2-Phospho-D-glycerate hydro-lyase (EC 4.2.1.11), no gene assigned.
- Oxaloacetate + GTP + H+ -> CO2 + GDP + Phosphoenolpyruvate in the cytosol. GTP:oxaloacetate carboxy-lyase (transphosphorylating) (EC 4.1.1.32), no gene assigned.
- Oxaloacetate + H+ + ITP -> CO2 + Phosphoenolpyruvate + IDP in the cytosol. ITP:oxaloacetate carboxy-lyase (transphosphorylating) (EC 4.1.1.32), no gene assigned.
- NADP + Ethanol <-> NADPH + H+ + Acetaldehyde in the cytosol. Ethanol:NADP+ oxidoreductase (EC 1.1.1.2, 1.1.1.71), no gene assigned.
- NAD + Ethanol <-> NADH + H+ + Acetaldehyde in the cytosol. Ethanol:NAD+ oxidoreductase (EC 1.1.1.1, 1.1.1.71), no gene assigned.
- Glucose-1-phosphate <-> D-glucose-6-phosphate in the cytosol. alpha-D-Glucose 1-phosphate 1,6-phosphomutase (EC 5.4.2.2, 5.4.2.5), no gene assigned.
- D-glucose-6-phosphate <-> beta-D-Glucose 6-phosphate in the cytosol. alpha-D-Glucose 6-phosphate ketol-isomerase (EC 5.1.3.15, 5.3.1.9), no gene assigned.
- beta-D-Glucose 6-phosphate <-> D-fructose-6-phosphate in the cytosol. beta-D-Glucose 6-phosphate ketol-isomerase (EC 5.3.1.9), no gene assigned.
- Glyceraldehyde3-phosphate <-> Glycerone-phosphate in the cytosol. D-Glyceraldehyde-3-phosphate ketol-isomerase (EC 5.3.1.1), no gene assigned.
- NAD + Phosphate + Glyceraldehyde3-phosphate <-> NADH + 1,3-Bisphospho-D-glycerate in the cytosol. D-Glyceraldehyde-3-phosphate:NAD+ oxidoreductase(phosphorylating) (EC 1.2.1.12, 1.2.1.13, 1.2.1.59), no gene assigned.
- ADP + 1,3-Bisphospho-D-glycerate -> ATP + H+ + 3-Phosphoglycerate in the cytosol. ATP:3-phospho-D-glycerate 1-phosphotransferase (EC 2.7.2.3), no gene assigned.
- 2-Phospho-D-glycerate <-> 3-Phosphoglycerate in the cytosol. 2-Phospho-D-glycerate 2,3-phosphomutase (EC 5.4.2.1, 5.4.2.4), no gene assigned.
- D-Glucose <-> beta-D-Glucose in the cytosol. alpha-D-Glucose 1-epimerase (EC 5.1.3.3), no gene assigned.
- ATP + beta-D-Glucose -> ADP + beta-D-Glucose 6-phosphate in the cytosol. ATP:D-glucose 6-phosphotransferase (EC 2.7.1.1, 2.7.1.2), no gene assigned.
- D-Glucose + H+ + Protein N-pros-phosphohistidine -> D-glucose-6-phosphate + Protein histidine in the cytosol. Protein-N(pai)-phosphohistidine:sugar N(pai)-phosphotransferase (EC 2.7.1.69), no gene assigned.
- H+ + Salicin + Protein N-pros-phosphohistidine -> Salicin-6P + Protein histidine in the cytosol. Protein-N(pai)-phosphohistidine:sugar N(pai)-phosphotransferase (EC 2.7.1.69), no gene assigned.
- H2O + Salicin-6P -> beta-D-Glucose 6-phosphate + Saligenin in the cytosol. Salicin 6-phosphate glucohydrolase (EC 3.2.1.86), no gene assigned.
- H+ + Ursin + Protein N-pros-phosphohistidine -> Arbutin-6P + Protein histidine in the cytosol. Protein-N(pai)-phosphohistidine:sugar N(pai)-phosphotransferase (EC 2.7.1.69), no gene assigned.
- H2O + Arbutin-6P -> Quinol + beta-D-Glucose 6-phosphate in the cytosol. Arbutin 6-phosphate glucohydrolase (EC 3.2.1.86), no gene assigned.